Cysteine Metabolism in Edwardsiella anguillarum ET080813
Subsystem of EMBL GEMs Edwardsiella anguillarum ET080813, a genome-scale metabolic model of Edwardsiella anguillarum ET080813. It holds 13 reactions and 21 genes.
The model file names no subsystems; reactions are grouped by the subsystem or pathway that their identifiers have in BiGG, VMH, KEGG or MetaCyc, so a group may be only a fragment of its pathway.

reaction | equation | compartment | EC | gene rule | PMID
AMPTASECG: Alanyl aminopeptidase (cys-gly) | Cys-Gly + H2O => L-Cysteine + Glycine | cytosol | 3.4.13.18 | pepA or pepD or pepN or pepB or ETEE_RS04500 | -
CYSDS: Cysteine Desulfhydrase | L-Cysteine + H2O => Hydrogen sulfide + Ammonium + Pyruvate | cytosol | 4.4.1.8 | metC or tnaA | -
CYSS: Cysteine synthase | O-Acetyl-L-serine + Hydrogen sulfide => Acetate + L-Cysteine + H+ | cytosol | 2.5.1.65 | cysK | -
CYSDSF: Cysteine desulfurase | L-Cysteine => L-Alanine + Sulfur | cytosol | - | ETEE_RS04500 | -
CYSDDS: D-cysteine desulfhydrase | D-Cysteine + H2O => Hydrogen sulfide + Ammonium + Pyruvate | cytosol | 4.4.1.15 | fliZ | -
SADT2: Sulfate adenyltransferase | ATP + GTP + H2O + Sulfate => Adenosine 5'-phosphosulfate + GDP + Phosphate + Diphosphate | cytosol | 2.7.7.4 | tuf | -
ADSK: Adenylyl-sulfate kinase | Adenosine 5'-phosphosulfate + ATP => ADP + H+ + 3'-Phosphoadenylyl sulfate | cytosol | 2.7.1.25 | - | -
PAPSR: Phosphoadenylyl-sulfate reductase (thioredoxin) | 3'-Phosphoadenylyl sulfate + Reduced thioredoxin => 2 H+ + Adenosine 3',5'-bisphosphate + Sulfite + Oxidized thioredoxin | cytosol | 1.8.4.8 | trxA or trxC or ETEE_RS03440 | -
BPNT: 3',5'-bisphosphate nucleotidase | H2O + Adenosine 3',5'-bisphosphate => AMP + Phosphate | cytosol | 3.1.3.7 | cysQ | -
SULR: Sulfite reductase  NADPH2 | 5 H+ + 3 Nicotinamide adenine dinucleotide phosphate - reduced + Sulfite => 3 H2O + Hydrogen sulfide + 3 Nicotinamide adenine dinucleotide phosphate | cytosol | 1.8.1.2 | mioC | -
PAPSR2: Phosphoadenylyl-sulfate reductase (glutaredoxin) | Glutaredoxin (reduced) + 3'-Phosphoadenylyl sulfate => Glutaredoxin (oxidized) + 2 H+ + Adenosine 3',5'-bisphosphate + Sulfite | cytosol | 1.8.4.8 | ETEE_RS01015 or ETEE_RS16810 or grxC | -
SERAT: Serine O-acetyltransferase | Acetyl-CoA + L-Serine <=> O-Acetyl-L-serine + Coenzyme A | cytosol | 2.3.1.30 | cysE or ETEE_RS14855 | -
SLCYSS: O-acetyl-L-serine sulfhydrylase | O-Acetyl-L-serine + Thiosulfate => Acetate + S-Sulfo-L-cysteine | cytosol | 2.5.1.47 | fliI | -

Genes: pepA, pepD, pepN, pepB, ETEE_RS04500, cysQ, fliZ, metC, tnaA, cysK, trxA, trxC, ETEE_RS03440, ETEE_RS01015, ETEE_RS16810, grxC, tuf, cysE, ETEE_RS14855, fliI, mioC